1262769.0 (lanl/friendlyNets): Transport
Organism: Clostridium sp. CAG:1013
93 reactions and 109 genes.
The model file names no subsystems; reactions are grouped by the subsystem or pathway that their identifiers have in BiGG, VMH, KEGG or MetaCyc, so a group may be only a fragment of its pathway.

1. D-galactose transport via ABC system
   Galactose [extracellular space] + H2O [cytosol] + ATP [cytosol] → Galactose [cytosol] + ADP [cytosol] + Phosphate [cytosol] + H+ [cytosol]
   Genes: CCX37835.1 or CCX37834.1 or CCX37833.1

2. Lead (Pb+2) ABC transporter
   Pb [cytosol] + H2O [cytosol] + ATP [cytosol] → Pb [extracellular space] + ADP [cytosol] + Phosphate [cytosol] + H+ [cytosol]
   Genes: CCX36722.1 or CCX38988.1 or CCX37153.1 or CCX38812.1 or CCX37761.1

3. D-xylose transport via ABC system
   Xylose [extracellular space] + H2O [cytosol] + ATP [cytosol] → Xylose [cytosol] + ADP [cytosol] + Phosphate [cytosol] + H+ [cytosol]
   Genes: CCX37651.1

4. oligopeptide-transporting ATPase, EC 3.6.3.23, 3.A.1.5.-
   L-alanylglycine [extracellular space] + H2O [cytosol] + ATP [cytosol] → L-alanylglycine [cytosol] + ADP [cytosol] + Phosphate [cytosol] + H+ [cytosol]
   Genes: CCX38176.1 or CCX38879.1

5. Dipeptide transport via ABC system (ala-thr), EC 3.A.1.5.-
   ala-L-Thr-L [extracellular space] + H2O [cytosol] + ATP [cytosol] → ala-L-Thr-L [cytosol] + ADP [cytosol] + Phosphate [cytosol] + H+ [cytosol]
   Genes: CCX38176.1 or CCX38879.1

6. Dipeptide transport via ABC system (ala-glu), EC 3.A.1.5.-
   ala-L-glu-L [extracellular space] + H2O [cytosol] + ATP [cytosol] → ala-L-glu-L [cytosol] + ADP [cytosol] + Phosphate [cytosol] + H+ [cytosol]
   Genes: CCX38176.1 or CCX38879.1

7. salicin transport via PEP:Pyr PTS
   Phosphoenolpyruvate [cytosol] + Salicin [extracellular space] ⇌ Salicin-6P [cytosol] + Pyruvate [cytosol]
   Genes: CCX38117.1

8. D-glucosamine transport via PEP:Pyr PTS
   GLUM [extracellular space] + Phosphoenolpyruvate [cytosol] ⇌ D-Glucosamine phosphate [cytosol] + Pyruvate [cytosol]
   Genes: CCX38117.1

9. D-fructose transport via PEP:Pyr PTS
   D-Fructose [extracellular space] + Phosphoenolpyruvate [cytosol] ⇌ D-fructose-1-phosphate [cytosol] + Pyruvate [cytosol]
   Genes: CCX38117.1

10. mannitol transport via PEP:Pyr PTS
   D-Mannitol [extracellular space] + Phosphoenolpyruvate [cytosol] ⇌ D-mannitol-1-phosphate [cytosol] + Pyruvate [cytosol]
   Genes: CCX38117.1

11. maltose transport via PEP:Pyr PTS
   Maltose [extracellular space] + Phosphoenolpyruvate [cytosol] ⇌ maltose-6-phosphate [cytosol] + Pyruvate [cytosol]
   Genes: CCX38117.1

12. sucrose transport via PEP:Pyr PTS
   Sucrose [extracellular space] + Phosphoenolpyruvate [cytosol] ⇌ 6-Phosphosucrose [cytosol] + Pyruvate [cytosol]
   Genes: CCX38117.1

13. Galactitol transport via PEP:Pyr PTS
   Dulcose [extracellular space] + Phosphoenolpyruvate [cytosol] ⇌ Galactitol 1-phosphate [cytosol] + Pyruvate [cytosol]
   Genes: CCX38117.1

14. N-Acetyl-D-glucosamine transport via PEP:Pyr PTS
   N-Acetyl-D-glucosamine [extracellular space] + Phosphoenolpyruvate [cytosol] ⇌ Pyruvate [cytosol] + N-Acetyl-D-glucosamine 6-phosphate [cytosol]
   Genes: CCX38117.1

15. arbutin transport via PEP:Pyr PTS
   Ursin [extracellular space] + Phosphoenolpyruvate [cytosol] ⇌ Arbutin-6P [cytosol] + Pyruvate [cytosol]
   Genes: CCX38117.1

16. D-sorbitol transport via PEP:Pyr PTS (periplasm)
   Sorbitol [extracellular space] + Phosphoenolpyruvate [cytosol] ⇌ Sorbitol 6-phosphate [cytosol] + Pyruvate [cytosol]
   Genes: CCX38117.1

17. D-mannose transport via PEP:Pyr PTS
   D-Mannose [extracellular space] + Phosphoenolpyruvate [cytosol] ⇌ D-mannose-6-phosphate [cytosol] + Pyruvate [cytosol]
   Genes: CCX38117.1

18. D-glucose transport via PEP:Pyr PTS
   D-Glucose [extracellular space] + Phosphoenolpyruvate [cytosol] ⇌ D-glucose-6-phosphate [cytosol] + Pyruvate [cytosol]
   Genes: CCX38117.1

19. trehalose transport via PEP:Pyr PTS
   TRHL [extracellular space] + Phosphoenolpyruvate [cytosol] ⇌ Trehalose 6-phosphate [cytosol] + Pyruvate [cytosol]
   Genes: CCX38117.1

20. Cadmium-translocating P-type ATPase, EC 3.6.3.3, 3.6.3.46, 3.A.3.-.-
   Cd2+ [cytosol] + H2O [cytosol] + ATP [cytosol] → Cd2+ [extracellular space] + ADP [cytosol] + Phosphate [cytosol] + H+ [cytosol]
   Genes: CCX36722.1 or CCX38988.1 or CCX37153.1 or CCX38812.1 or CCX37761.1

21. Cob(1)alamin transport via ABC system (periplasm), EC 3.6.3.33
   Cbl [extracellular space] + H2O [cytosol] + ATP [cytosol] → Cbl [cytosol] + ADP [cytosol] + Phosphate [cytosol] + H+ [cytosol]
   Genes: CCX37795.1 or CCX36831.1 or CCX37793.1 or CCX37794.1 or CCX36832.1

22. ATP phosphohydrolase (glycerol-3-phosphate-importing), EC 3.6.3.20, 7.6.2.j
   Glycerol-3-phosphate [extracellular space] + H2O [cytosol] + ATP [cytosol] → ADP [cytosol] + Phosphate [cytosol] + H+ [cytosol] + Glycerol-3-phosphate [cytosol]
   Genes: CCX37328.1 or CCX37925.1 or CCX37922.1

23. Branched chain amino acid:H+ symporter (Leucine)
   H+ [extracellular space] + L-Leucine [extracellular space] ⇌ L-Leucine [cytosol] + H+ [cytosol]
   Genes: CCX38815.1

24. chromate transport out via proton antiport, EC 2.A.51.-.-
   chromate [cytosol] + H+ [extracellular space] ⇌ chromate [extracellular space] + H+ [cytosol]
   Genes: CCX37853.1 or CCX37854.1

25. oligopeptide-transporting ATPase, EC 3.6.3.23, 3.A.1.5.-
   Cys-Gly [extracellular space] + H2O [cytosol] + ATP [cytosol] → Cys-Gly [cytosol] + ADP [cytosol] + Phosphate [cytosol] + H+ [cytosol]
   Genes: CCX38174.1 or CCX38176.1 or CCX38879.1 or CCX38175.1

26. Ammonia transport via diffusion
   NH3 [extracellular space] ⇌ NH3 [cytosol]
   Genes: CCX38885.1

27. nickel transport via ABC system, EC 3.6.3.24, 7.2.2.i
   Ni2+ [extracellular space] + H2O [cytosol] + ATP [cytosol] → Ni2+ [cytosol] + ADP [cytosol] + Phosphate [cytosol] + H+ [cytosol]
   Genes: CCX37402.1 or CCX37406.1 or CCX37404.1 or CCX37405.1 or CCX37403.1

28. oligopeptide-transporting ATPase, EC 3.6.3.23, 3.A.1.5.-
   Gly-Met [extracellular space] + H2O [cytosol] + ATP [cytosol] → Gly-Met [cytosol] + ADP [cytosol] + Phosphate [cytosol] + H+ [cytosol]
   Genes: CCX38176.1 or CCX38879.1

29. phosphate-transporting ATPase, EC 3.6.3.27, 3.A.1.7.-, 7.3.2.1
   Phosphate [extracellular space] + H2O [cytosol] + ATP [cytosol] → ADP [cytosol] + 2 Phosphate [cytosol] + H+ [cytosol]
   Genes: CCX38898.1 or CCX37550.1 or CCX38716.1 or CCX38728.1 or CCX37225.1 or CCX38063.1 or CCX37184.1 or CCX37551.1 or CCX37552.1 or CCX37553.1

30. oligopeptide-transporting ATPase, EC 3.6.3.23, 3.A.1.5.-
   ala-L-asp-L [extracellular space] + H2O [cytosol] + ATP [cytosol] → ala-L-asp-L [cytosol] + ADP [cytosol] + Phosphate [cytosol] + H+ [cytosol]
   Genes: CCX38176.1 or CCX38879.1

31. Branched chain amino acid:H+ symporter (Isoleucine)
   L-Isoleucine [extracellular space] + H+ [extracellular space] ⇌ H+ [cytosol] + L-Isoleucine [cytosol]
   Genes: CCX38815.1

32. Gly-Phe ABC transporters, EC 3.A.1.5.-
   Gly-Phe [extracellular space] + H2O [cytosol] + ATP [cytosol] → ADP [cytosol] + Phosphate [cytosol] + H+ [cytosol] + Gly-Phe [cytosol]
   Genes: CCX38176.1 or CCX38879.1

33. spermidine transport via ABC system, EC 3.6.3.31
   Spermidine [extracellular space] + H2O [cytosol] + ATP [cytosol] → Spermidine [cytosol] + ADP [cytosol] + Phosphate [cytosol] + H+ [cytosol]
   Genes: CCX38137.1 or CCX38136.1 or CCX38138.1

34. Gly-Cys ABC transporters, EC 3.A.1.5.-
   Gly-Cys [extracellular space] + H2O [cytosol] + ATP [cytosol] → ADP [cytosol] + Phosphate [cytosol] + H+ [cytosol] + Gly-Cys [cytosol]
   Genes: CCX38176.1 or CCX38879.1 or CCX36822.1 or CCX38151.1 or CCX36821.1 or CCX38150.1

35. putrescine transport via ABC system, EC 3.6.3.31
   Putrescine [extracellular space] + H2O [cytosol] + ATP [cytosol] → Putrescine [cytosol] + ADP [cytosol] + Phosphate [cytosol] + H+ [cytosol]
   Genes: CCX38137.1 or CCX38136.1 or CCX38138.1

36. Xanthine ion-coupled transport, EC 2.A.40.-.-
   XAN [extracellular space] + H+ [extracellular space] ⇌ H+ [cytosol] + XAN [cytosol]
   Genes: CCX36834.1

37. oligopeptide-transporting ATPase, EC 3.6.3.23, 3.A.1.5.-
   Gly-Gln [extracellular space] + H2O [cytosol] + ATP [cytosol] → ADP [cytosol] + Phosphate [cytosol] + H+ [cytosol] + Gly-Gln [cytosol]
   Genes: CCX38176.1 or CCX38879.1

38. riboflavin transport in via proton symport
   Riboflavin [extracellular space] + H+ [extracellular space] ⇌ H+ [cytosol] + Riboflavin [cytosol]
   Genes: CCX38603.1

39. K(+)-importing ATPase, EC 3.6.3.10, 3.6.3.12, 7.2.2.d
   K+ [extracellular space] + H2O [cytosol] + ATP [cytosol] → K+ [cytosol] + ADP [cytosol] + Phosphate [cytosol] + H+ [cytosol]
   Genes: CCX38634.1 or CCX38636.1 or CCX38635.1

40. iron (II) transport via diffusion (extracellular to periplasm)
   Fe2+ [cytosol] ⇌ Fe2+ [extracellular space]
   Genes: CCX37741.1 or CCX38892.1 or CCX37368.1

41. Maltose-ABC transport, EC 3.6.3.18, 3.6.3.19, 3.A.1.1.-
   H2O [cytosol] + ATP [cytosol] + Maltose [extracellular space] → ADP [cytosol] + Phosphate [cytosol] + H+ [cytosol] + Maltose [cytosol]
   Genes: CCX36986.1 or CCX37802.1 or CCX38570.1 or CCX36671.1 or CCX37943.1 or CCX36807.1 or CCX38790.1 or CCX36952.1 or CCX36813.1 or CCX36964.1 or CCX37849.1 or CCX38459.1 or CCX37650.1 or CCX38540.1 or CCX37168.1 or CCX38552.1 or CCX38522.1 or CCX37637.1 or CCX37140.1 or CCX38197.1 or CCX38182.1 or CCX38774.1 or CCX37966.1 or CCX37942.1 or CCX38772.1 or CCX38460.1 or CCX37924.1 or CCX38789.1 or CCX37169.1 or CCX38183.1 or CCX38196.1 or CCX38539.1 or CCX36985.1 or CCX36907.1 or CCX37636.1 or CCX36698.1 or CCX36953.1 or CCX38773.1 or CCX36814.1 or CCX37848.1 or CCX37803.1 or CCX38553.1 or CCX37649.1 or CCX36670.1 or CCX38521.1 or CCX37967.1

42. Gly-Try ABC transporters, EC 3.A.1.5.-
   Gly-Tyr [extracellular space] + H2O [cytosol] + ATP [cytosol] → ADP [cytosol] + Phosphate [cytosol] + H+ [cytosol] + Gly-Tyr [cytosol]
   Genes: CCX38176.1 or CCX38879.1

43. Proton sodium antiport
   Na+ [extracellular space] + H+ [cytosol] ⇌ Na+ [cytosol] + H+ [extracellular space]
   Genes: CCX37536.1 or CCX37046.1 or CCX38503.1 or CCX37046.1 or CCX38503.1

44. Mercury (Hg+2) ABC transporter (periplasm)
   Hg2+ [cytosol] + H2O [cytosol] + ATP [cytosol] → Hg2+ [extracellular space] + ADP [cytosol] + Phosphate [cytosol] + H+ [cytosol]
   Genes: CCX36722.1 or CCX38988.1 or CCX37153.1 or CCX38812.1 or CCX37761.1

45. oligopeptide-transporting ATPase, EC 3.6.3.23, 3.A.1.5.-
   Ala-Leu [extracellular space] + H2O [cytosol] + ATP [cytosol] → ADP [cytosol] + Phosphate [cytosol] + H+ [cytosol] + Ala-Leu [cytosol]
   Genes: CCX38176.1 or CCX38879.1

46. oligopeptide-transporting ATPase, EC 3.6.3.23
   gly-asp-L [extracellular space] + H2O [cytosol] + ATP [cytosol] → ADP [cytosol] + Phosphate [cytosol] + H+ [cytosol] + gly-asp-L [cytosol]
   Genes: CCX38176.1 or CCX38879.1

47. phosphate transport in/out via three Na+ symporter, EC 2.A.58.-.-
   Phosphate [extracellular space] + 3 Na+ [extracellular space] ⇌ Phosphate [cytosol] + 3 Na+ [cytosol]
   Genes: CCX38889.1

48. Dipeptide transport via ABC system (gly-pro-L), EC 3.A.1.5.-
   gly-pro-L [extracellular space] + H2O [cytosol] + ATP [cytosol] → ADP [cytosol] + Phosphate [cytosol] + H+ [cytosol] + gly-pro-L [cytosol]
   Genes: CCX38176.1 or CCX38879.1

49. Gly-Leu ABC transporters, EC 3.A.1.5.-
   Gly-Leu [extracellular space] + H2O [cytosol] + ATP [cytosol] → ADP [cytosol] + Phosphate [cytosol] + H+ [cytosol] + Gly-Leu [cytosol]
   Genes: CCX38176.1 or CCX38879.1

50. Biotin ABC transporter
   BIOT [extracellular space] + H2O [cytosol] + ATP [cytosol] → ADP [cytosol] + Phosphate [cytosol] + H+ [cytosol] + BIOT [cytosol]
   Genes: CCX36787.1

51. Vitamin ABC transport
   Vitamin B12 [extracellular space] + H2O [cytosol] + ATP [cytosol] → Vitamin B12 [cytosol] + ADP [cytosol] + Phosphate [cytosol] + H+ [cytosol]
   Genes: CCX37795.1 or CCX36831.1 or CCX37793.1 or CCX37794.1 or CCX36832.1

52. Dipeptide transport via ABC system (gly-glu)
   gly-glu-L [extracellular space] + H2O [cytosol] + ATP [cytosol] → ADP [cytosol] + Phosphate [cytosol] + H+ [cytosol] + gly-glu-L [cytosol]
   Genes: CCX38176.1 or CCX38879.1

53. L-valine transport in via proton symport
   L-Valine [extracellular space] + H+ [extracellular space] ⇌ H+ [cytosol] + L-Valine [cytosol]
   Genes: CCX38815.1

54. oligopeptide-transporting ATPase, EC 3.6.3.23, 3.A.1.5.-
   Ala-Gln [extracellular space] + H2O [cytosol] + ATP [cytosol] → ADP [cytosol] + Phosphate [cytosol] + H+ [cytosol] + Ala-Gln [cytosol]
   Genes: CCX38176.1 or CCX38879.1

55. Uracil permease, EC 2.A.40.-.-
   Uracil [extracellular space] + H+ [extracellular space] ⇌ H+ [cytosol] + Uracil [cytosol]
   Genes: CCX38036.1 or CCX38036.1 or CCX36834.1

56. Dipeptide transport via ABC system (met-ala), EC 3.A.1.5.-
   met-L-ala-L [extracellular space] + H2O [cytosol] + ATP [cytosol] → ADP [cytosol] + Phosphate [cytosol] + H+ [cytosol] + met-L-ala-L [cytosol]
   Genes: CCX38176.1 or CCX38879.1

57. Dipeptide transport via ABC system (gly-asn), EC 3.A.1.5.-
   gly-asn-L [extracellular space] + H2O [cytosol] + ATP [cytosol] → gly-asn-L [cytosol] + ADP [cytosol] + Phosphate [cytosol] + H+ [cytosol]
   Genes: CCX38176.1 or CCX38879.1

58. Potassium uptake, EC 1.A.1.-.-
   K+ [extracellular space] ⇌ K+ [cytosol]
   Genes: CCX38722.1

59. oligopeptide-transporting ATPase, EC 3.6.3.23, 3.A.1.5.-
   Ala-His [extracellular space] + H2O [cytosol] + ATP [cytosol] → ADP [cytosol] + Phosphate [cytosol] + H+ [cytosol] + Ala-His [cytosol]
   Genes: CCX38176.1 or CCX38879.1

60. Adenosylcobalamin transport via ABC system (periplasm), EC 3.6.3.33
   Calomide [extracellular space] + H2O [cytosol] + ATP [cytosol] → ADP [cytosol] + Phosphate [cytosol] + H+ [cytosol] + Calomide [cytosol]
   Genes: CCX36831.1 or CCX37793.1 or CCX37794.1 or CCX36832.1 or CCX37795.1

61. D-alanyl-D-alanine (DalaDala) transport via ABC system (periplasm), EC 3.6.3.23
   Ala-Ala [extracellular space] + H2O [cytosol] + ATP [cytosol] → ADP [cytosol] + Phosphate [cytosol] + H+ [cytosol] + Ala-Ala [cytosol]
   Genes: CCX38174.1 or CCX38175.1

62. H2Ot5
   H2O [cytosol] → H2O [extracellular space]

63. Mg2+-importing ATPase, EC 3.6.3.2, 7.2.2.m
   Mg [extracellular space] + H2O [cytosol] + ATP [cytosol] → Mg [cytosol] + ADP [cytosol] + Phosphate [cytosol] + H+ [cytosol]

64. ATP phosphohydrolase (ferric-ion-transporting), EC 3.6.3.30, 7.2.2.e
   fe3 [extracellular space] + H2O [cytosol] + ATP [cytosol] → fe3 [cytosol] + ADP [cytosol] + Phosphate [cytosol] + H+ [cytosol]

65. O2 transport via diffusion
   O2 [extracellular space] ⇌ O2 [cytosol]

66. CO2 transporter via diffusion
   CO2 [extracellular space] ⇌ CO2 [cytosol]

67. ADNt2r
   H+ [extracellular space] + Adenosine [extracellular space] → H+ [cytosol] + Adenosine [cytosol]

68. 4-Hydroxybenzoate transport via proton symport
   H+ [extracellular space] + 4-Hydroxybenzoate [extracellular space] → 4-Hydroxybenzoate [cytosol] + H+ [cytosol]

69. CoA transporter
   CoA [extracellular space] → CoA [cytosol]

70. calcium transport in/out via proton antiporter, EC 2.A.19.-.-
   Ca2+ [extracellular space] + H+ [cytosol] → Ca2+ [cytosol] + H+ [extracellular space]

71. GTP transport via diffusion (extracellular to periplasm)
   GTP [extracellular space] → GTP [cytosol]

72. Transport of 7,8-diaminononanoate, extracellular
   7-8-Diaminononanoate [cytosol] + H+ [cytosol] → H+ [extracellular space] + 7-8-Diaminononanoate [extracellular space]

73. S-adenosylmethionine permease SAM3
   S-Adenosyl-L-methionine [extracellular space] + H+ [extracellular space] → S-Adenosyl-L-methionine [cytosol] + H+ [cytosol]

74. dTTP reversible uniport
   TTP [extracellular space] → TTP [cytosol]

75. Heme transport via ABC system
   H2O [cytosol] + ATP [cytosol] + Heme [extracellular space] → ADP [cytosol] + Phosphate [cytosol] + Heme [cytosol] + H+ [cytosol]

76. Thiamine transporter
   H+ [extracellular space] + Thiamin [extracellular space] → H+ [cytosol] + Thiamin [cytosol]

77. L-lysine transport in via proton symport (periplasm)
   L-Lysine [extracellular space] + H+ [extracellular space] → L-Lysine [cytosol] + H+ [cytosol]

78. ZN2t4
   Zn2+ [extracellular space] + H+ [cytosol] + K+ [cytosol] → Zn2+ [cytosol] + H+ [extracellular space] + K+ [extracellular space]

79. L-tryptophan transport in via proton symport, EC 2.A.3.1.-
   L-Tryptophan [extracellular space] + H+ [extracellular space] → L-Tryptophan [cytosol] + H+ [cytosol]

80. NADP transporter
   NADP [extracellular space] → NADP [cytosol]

81. manganese transport in via proton symport, EC 2.A.55.-.-
   Mn2+ [extracellular space] + H+ [extracellular space] → Mn2+ [cytosol] + H+ [cytosol]

82. cobalt (Co+2) transport via diffusion (extracellular to periplasm)
   Co2+ [extracellular space] → Co2+ [cytosol]

83. Transport of 8-amino-7-oxononanoate, extracellular
   H+ [extracellular space] + 8-Amino-7-oxononanoate [extracellular space] → H+ [cytosol] + 8-Amino-7-oxononanoate [cytosol]

84. Dinucleoside transport (dATP)
   dATP [extracellular space] → dATP [cytosol]

85. folate transport via proton simport
   H+ [extracellular space] + Folate [extracellular space] → H+ [cytosol] + Folate [cytosol]

86. 1,2 diacylglycerol transport via flipping (periplasm to cytoplasm, n-C18:0)
   1,2-Diacyl-sn-glycerol dioctadecanoyl [extracellular space] → 1,2-Diacyl-sn-glycerol dioctadecanoyl [cytosol]

87. Chloride/proton antiport
   H+ [cytosol] + 2 Cl- [extracellular space] → H+ [extracellular space] + 2 Cl- [cytosol]

88. magnesium (Mg+2) transport in/out via proton antiport (periplasm)
   2 H+ [cytosol] + Mg [extracellular space] → 2 H+ [extracellular space] + Mg [cytosol]

89. TRANS-RXNBWI-115525
   H+ [cytosol] + fe3 [extracellular space] → H+ [extracellular space] + fe3 [cytosol]

90. Copper transport via ABC system
   Cu2+ [extracellular space] + H2O [cytosol] + ATP [cytosol] → Cu2+ [cytosol] + ADP [cytosol] + Phosphate [cytosol] + H+ [cytosol]
   Genes: CCX36722.1 or CCX38988.1 or CCX37153.1 or CCX38812.1 or CCX37761.1

91. Copper-transporting ATPase, EC 3.6.3.-, 3.6.3.4, 3.A.3.-.-
   H2O [cytosol] + ATP [cytosol] + Cu2+ [cytosol] → ADP [cytosol] + Phosphate [cytosol] + Cu2+ [extracellular space] + H+ [cytosol]
   Genes: CCX36722.1 or CCX38988.1 or CCX37153.1 or CCX38812.1 or CCX37761.1

92. cytochrome-aa oxidase (2 protons translocated)
   cytochrome-aa-red [cytosol] + 0.5 O2 [cytosol] + 4 H+ [cytosol] → cytochrome-aa-ox [cytosol] + H2O [cytosol] + 2 H+ [extracellular space]

93. cytochrome-aa reductase (menaquinol: 2 protons)
   Menaquinol 8 [cytosol] + cytochrome-aa-ox [cytosol] → 2 H+ [extracellular space] + Menaquinone 8 [cytosol] + cytochrome-aa-red [cytosol]